Transport in Propionibacterium acidifaciens DSM 21887
Subsystem of EMBL GEMs Propionibacterium acidifaciens DSM 21887, a genome-scale metabolic model of Propionibacterium acidifaciens DSM 21887. It holds 81 reactions and 55 genes.
The model file names no subsystems; reactions are grouped by the subsystem or pathway that their identifiers have in BiGG, VMH, KEGG or MetaCyc, so a group may be only a fragment of its pathway.

1. 2 Phosphoglycolate transport inout via proton symport (2PGLYCt6)
   H+ [extracellular space] + 2-Phosphoglycolate [extracellular space] ⇌ 2-Phosphoglycolate [cytosol] + H+ [cytosol]

2. L arabinitol transport via passive diffusion (ABTt_1)
   L Arabinitol [extracellular space] ⇌ L Arabinitol [cytosol]

3. 4 aminobenzoate extracellular to cytosol (ABZtex)
   4-Aminobenzoate [extracellular space] ⇌ 4-Aminobenzoate [cytosol]

4. ACYSBMNt
   Acetyl-cystine-bimane [cytosol] ⇌ Acetyl-cystine-bimane [extracellular space]

5. Adenosine transport in via proton symport (ADNt2)
   Adenosine [extracellular space] + H+ [extracellular space] → Adenosine [cytosol] + H+ [cytosol]
   Genes: WP_028705987.1

6. Agmatine/putrescine antiporter (periplasm) (AGMPTRCtpp)
   Putrescine [cytosol] + Agmatine [periplasm] ⇌ Agmatine [cytosol] + Putrescine [periplasm]
   Genes: WP_028706810.1 or WP_051245560.1

7. L-arabinose transport via proton symport (ARBt2r)
   L-Arabinose [extracellular space] + H+ [extracellular space] ⇌ L-Arabinose [cytosol] + H+ [cytosol]
   Genes: WP_028706378.1 or WP_051245546.1 or WP_081660449.1

8. L asparagine reversible transport via proton symport (ASNt2r)
   L-Asparagine [extracellular space] + H+ [extracellular space] ⇌ L-Asparagine [cytosol] + H+ [cytosol]
   Genes: WP_081660716.1

9. BMNt
   Bimane [cytosol] ⇌ Bimane [extracellular space]

10. Choline transport via ABC system (CHLabc)
   ATP [cytosol] + H2O [cytosol] + Choline [extracellular space] → ADP [cytosol] + Choline [cytosol] + H+ [cytosol] + Phosphate [cytosol]
   Genes: EGX94_RS07210 [WP_021796222_1] and EGX94_RS02485 [WP_021797092_1] and WP_028706296.1 and WP_028706983.1

11. Citrate transport in via Mn complex (CITt11)
   Citrate [extracellular space] + H+ [extracellular space] + Mn2+ [extracellular space] → Citrate [cytosol] + H+ [cytosol] + Mn2+ [cytosol]

12. L-carnitine transport via ABC system (CRNabc)
   ATP [cytosol] + H2O [cytosol] + L-Carnitine [extracellular space] → ADP [cytosol] + L-Carnitine [cytosol] + H+ [cytosol] + Phosphate [cytosol]
   Genes: EGX94_RS07210 [WP_021796222_1] and EGX94_RS02485 [WP_021797092_1] and WP_028706296.1 and WP_028706983.1

13. Cytosine transport in via proton symport (CSNt2)
   Cytosine [extracellular space] + H+ [extracellular space] → Cytosine [cytosol] + H+ [cytosol]
   Genes: WP_028705987.1

14. Diacetyl transport out via proton antiport (DACTt3)
   H+ [extracellular space] + Diacetyl [cytosol] → H+ [cytosol] + Diacetyl [extracellular space]

15. D-alanine transport via proton symport (DALAt2r)
   D-Alanine [extracellular space] + H+ [extracellular space] ⇌ D-Alanine [cytosol] + H+ [cytosol]
   Genes: WP_081660672.1

16. D-serine transport via proton symport (DSERt2)
   H+ [extracellular space] + D-Serine [extracellular space] ⇌ H+ [cytosol] + D-Serine [cytosol]
   Genes: WP_081660672.1

17. Iron (II) transport via ABC system (FE2abc)
   ATP [cytosol] + H2O [cytosol] + Fe2+ [extracellular space] → ADP [cytosol] + Fe2+ [cytosol] + H+ [cytosol] + Phosphate [cytosol]
   Genes: WP_028706549.1 or WP_081660555.1 or (WP_028706411.1 and WP_051245405.1)

18. Iron (III) transport via ABC system (FE3abc), EC 3.6.3.30
   ATP [cytosol] + H2O [cytosol] + Fe3+ [extracellular space] → ADP [cytosol] + Fe3+ [cytosol] + H+ [cytosol] + Phosphate [cytosol]
   Genes: WP_028706411.1 and WP_051245405.1

19. Folate transport via proton simport (FOLt)
   H+ [extracellular space] + Folate [extracellular space] ⇌ H+ [cytosol] + Folate [cytosol]

20. D-fructose transport via PEP:Pyr PTS (FRUpts)
   Phosphoenolpyruvate [cytosol] + D-Fructose [extracellular space] → D-Fructose 1-phosphate [cytosol] + Pyruvate [cytosol]
   Genes: WP_028706938.1 or (WP_028706257.1 and WP_081660527.1) or (ptsP [WP_028706586_1] and WP_028706938.1)

21. Fumarate reversible transport via symport (FUMt2r)
   Fumarate [extracellular space] + H+ [extracellular space] ⇌ Fumarate [cytosol] + H+ [cytosol]
   Genes: WP_081660884.1

22. D-galactonate transport via proton symport, reversible (GALCTNt2r)
   D-Galactonate [extracellular space] + H+ [extracellular space] ⇌ D-Galactonate [cytosol] + H+ [cytosol]
   Genes: EGX94_RS13550 [WP_051245264_1] or WP_051245354.1

23. D galactose transport in via proton symport (GALt2)
   D-Galactose [extracellular space] + H+ [extracellular space] → D-Galactose [cytosol] + H+ [cytosol]
   Genes: WP_081660449.1

24. Galactitol transport via PEP:Pyr PTS (GALTpts)
   Phosphoenolpyruvate [cytosol] + Galactitol [extracellular space] → Galactitol 1-phosphate [cytosol] + Pyruvate [cytosol]

25. D-galacturonate transport via proton symport, reversible (GALURt2r)
   D-Galacturonate [extracellular space] + H+ [extracellular space] ⇌ D-Galacturonate [cytosol] + H+ [cytosol]
   Genes: WP_051245354.1

26. D-glucose transport via ABC system (GLCabc), EC 3.6.3.17
   ATP [cytosol] + H2O [cytosol] + D-Glucose [extracellular space] → ADP [cytosol] + D-Glucose [cytosol] + H+ [cytosol] + Phosphate [cytosol]
   Genes: EGX94_RS10115 [WP_021797760_1] and EGX94_RS10120 [WP_021797761_1] and WP_028706718.1

27. D-gluconate transport via proton symport, reversible (GLCNt2r)
   D-Gluconate [extracellular space] + H+ [extracellular space] ⇌ D-Gluconate [cytosol] + H+ [cytosol]
   Genes: EGX94_RS12290 [WP_021797237_1]

28. D-glucuronate transport via proton symport, reversible (GLCURt2r)
   D-Glucuronate [extracellular space] + H+ [extracellular space] ⇌ D-Glucuronate [cytosol] + H+ [cytosol]
   Genes: WP_051245354.1

29. L-glutamine transport via ABC system (GLNabc), EC 3.6.3.21
   ATP [cytosol] + H2O [cytosol] + L-Glutamine [extracellular space] → ADP [cytosol] + L-Glutamine [cytosol] + H+ [cytosol] + Phosphate [cytosol]

30. L glutamate transport via proton symport  reversible (GLUt2r)
   L-Glutamate [extracellular space] + H+ [extracellular space] ⇌ L-Glutamate [cytosol] + H+ [cytosol]
   Genes: WP_028706129.1

31. Glycerol 3 phosphate transport in via proton symport (GLY3Pt2)
   Glycerol 3-phosphate [extracellular space] + H+ [extracellular space] → Glycerol 3-phosphate [cytosol] + H+ [cytosol]
   Genes: WP_051245759.1

32. Glycine betaine transport via ABC system (GLYBabc)
   ATP [cytosol] + H2O [cytosol] + Glycine betaine [extracellular space] → ADP [cytosol] + Glycine betaine [cytosol] + H+ [cytosol] + Phosphate [cytosol]
   Genes: EGX94_RS07210 [WP_021796222_1] and EGX94_RS02485 [WP_021797092_1] and WP_028706296.1 and WP_028706983.1

33. Glycine betaine transport via proton symport, reversible (GLYBt2r)
   Glycine betaine [extracellular space] + H+ [extracellular space] ⇌ Glycine betaine [cytosol] + H+ [cytosol]
   Genes: WP_028706540.1

34. Glycerol-3-phosphate : phosphate antiporter (GLYC3Pt6)
   Phosphate [cytosol] + Glycerol 3-phosphate [extracellular space] → Glycerol 3-phosphate [cytosol] + Phosphate [extracellular space]
   Genes: WP_051245759.1

35. Glycerol transport via uniport (facilitated diffusion) (GLYCt1)
   Glycerol [extracellular space] → Glycerol [cytosol]
   Genes: EGX94_RS10590 [WP_021797493_1]

36. L histidine reversible transport via proton symport (HISt2r)
   H+ [extracellular space] + L-Histidine [extracellular space] ⇌ H+ [cytosol] + L-Histidine [cytosol]
   Genes: WP_028706810.1

37. Ydroxyphenylacetate transport in via proton symporter (HPACt2r)
   H+ [extracellular space] + 4-Hydroxyphenylacetate [extracellular space] ⇌ H+ [cytosol] + 4-Hydroxyphenylacetate [cytosol]
   Genes: WP_028706244.1

38. L isoleucine reversible transport via proton symport (ILEt2r)
   H+ [extracellular space] + L-Isoleucine [extracellular space] ⇌ H+ [cytosol] + L-Isoleucine [cytosol]
   Genes: WP_081660887.1

39. Inosine transport in via proton symport (INSt2)
   H+ [extracellular space] + Inosine [extracellular space] → H+ [cytosol] + Inosine [cytosol]
   Genes: WP_028705987.1

40. Inositol transport in via proton symport (INSTt2)
   H+ [extracellular space] + Myo-Inositol [extracellular space] ⇌ H+ [cytosol] + Myo-Inositol [cytosol]
   Genes: EGX94_RS08105 [WP_021796464_1]

41. Potassium transport via uniport (facilitated diffusion) (Kt1)
   Potassium [extracellular space] → Potassium [cytosol]
   Genes: WP_028706475.1

42. Lactose transport via ABC system (import) (LCTSabc)
   ATP [cytosol] + H2O [cytosol] + Lactose [extracellular space] → ADP [cytosol] + H+ [cytosol] + Lactose [cytosol] + Phosphate [cytosol]
   Genes: EGX94_RS03080 [WP_021796711_1] and EGX94_RS03085 [WP_021796714_1] and WP_043150300.1

43. L leucine reversible transport via proton symport (LEUt2r)
   H+ [extracellular space] + L-Leucine [extracellular space] ⇌ H+ [cytosol] + L-Leucine [cytosol]
   Genes: WP_081660887.1

44. L malate reversible transport via proton symport (MALt2r)
   H+ [extracellular space] + L-Malate [extracellular space] ⇌ H+ [cytosol] + L-Malate [cytosol]
   Genes: WP_081660884.1

45. Malate transport via diffusion (periplasm to cytosol) (MALtpp)
   H+ [periplasm] + L-Malate [periplasm] ⇌ H+ [cytosol] + L-Malate [cytosol]

46. Maltose transport via ABC system (MALTabc), EC 3.6.3.19
   ATP [cytosol] + H2O [cytosol] + Maltose [extracellular space] → ADP [cytosol] + H+ [cytosol] + Maltose [cytosol] + Phosphate [cytosol]
   Genes: EGX94_RS10115 [WP_021797760_1] and EGX94_RS10120 [WP_021797761_1] and WP_028706718.1

47. MALTHPabc
   ATP [cytosol] + H2O [cytosol] + Maltoheptaose [extracellular space] → ADP [cytosol] + H+ [cytosol] + Maltoheptaose [cytosol] + Phosphate [cytosol]
   Genes: EGX94_RS10115 [WP_021797760_1] and EGX94_RS10120 [WP_021797761_1] and WP_028706718.1

48. Magnesium transport in/out via permease (no H+) (MGt5)
   Magnesium [extracellular space] → Magnesium [cytosol]
   Genes: WP_051245420.1 or WP_081660470.1

49. Manganese transport in via proton symport (MNt2)
   H+ [extracellular space] + Mn2+ [extracellular space] → H+ [cytosol] + Mn2+ [cytosol]

50. Molybdate transport via ABC system (MOBDabc), EC 3.6.3.29
   ATP [cytosol] + H2O [cytosol] + Molybdate [extracellular space] → ADP [cytosol] + H+ [cytosol] + Molybdate [cytosol] + Phosphate [cytosol]
   Genes: WP_081660757.1

51. Sodium proton antiporter (H:NA is 2) (NAt3_2)
   Sodium [cytosol] + 2 H+ [extracellular space] → 2 H+ [cytosol] + Sodium [extracellular space]
   Genes: WP_051245472.1

52. O-antigen unit (O5) translocase (OAO5t3pp)
   H+ [periplasm] + Undecaprenyl diphosphate galactose-rhamnose-mannose-abequose-acetyl [cytosol] → H+ [cytosol] + Undecaprenyl diphosphate galactose-rhamnose-mannose-abequose-acetyl [periplasm]

53. O-antigen unit (O5) translocase (OAO5t3ex)
   Undecaprenyl diphosphate galactose-rhamnose-mannose-abequose-acetyl [periplasm] → Undecaprenyl diphosphate galactose-rhamnose-mannose-abequose-acetyl [extracellular space]

54. Pdima translocase (PDIMAT)
   Phthiocerol dimycocerosate A (Mtb) [cytosol] → Phthiocerol dimycocerosate A (Mtb) [extracellular space]

55. L phenylalanine reversible transport via proton symport (PHEt2r)
   H+ [extracellular space] + L-Phenylalanine [extracellular space] ⇌ H+ [cytosol] + L-Phenylalanine [cytosol]
   Genes: WP_028706810.1 or WP_051245560.1

56. Phosphate transport via ABC system (PIabc), EC 3.6.3.27
   ATP [cytosol] + H2O [cytosol] + Phosphate [extracellular space] → ADP [cytosol] + H+ [cytosol] + 2 Phosphate [cytosol]
   Genes: WP_028706284.1

57. L-proline transport via ABC system (PROabc)
   ATP [cytosol] + H2O [cytosol] + L-Proline [extracellular space] → ADP [cytosol] + H+ [cytosol] + Phosphate [cytosol] + L-Proline [cytosol]
   Genes: EGX94_RS07210 [WP_021796222_1] and EGX94_RS02485 [WP_021797092_1] and WP_028706296.1 and WP_028706983.1

58. Raffinose transport in via proton symport (RAFFINt2)
   H+ [extracellular space] + Raffinose [extracellular space] → H+ [cytosol] + Raffinose [cytosol]

59. D-ribose transport via ABC system (RIBabc), EC 3.6.3.17
   ATP [cytosol] + H2O [cytosol] + D-Ribose [extracellular space] → ADP [cytosol] + H+ [cytosol] + Phosphate [cytosol] + D-Ribose [cytosol]
   Genes: EGX94_RS10115 [WP_021797760_1] and EGX94_RS10120 [WP_021797761_1] and WP_028706718.1

60. L serine reversible transport via proton symport (SERt2r)
   H+ [extracellular space] + L-Serine [extracellular space] ⇌ H+ [cytosol] + L-Serine [cytosol]
   Genes: WP_081660672.1

61. SKMt2
   H+ [extracellular space] + Shikimate [extracellular space] ⇌ H+ [cytosol] + Shikimate [cytosol]
   Genes: WP_051245821.1

62. Spermidine transport via ABC system (SPMDabc), EC 3.6.3.31
   ATP [cytosol] + H2O [cytosol] + Spermidine [extracellular space] → ADP [cytosol] + H+ [cytosol] + Phosphate [cytosol] + Spermidine [cytosol]

63. Sulfate transport via ABC system (SULabc), EC 3.6.3.25
   ATP [cytosol] + H2O [cytosol] + Sulfate [extracellular space] → ADP [cytosol] + H+ [cytosol] + Phosphate [cytosol] + Sulfate [cytosol]

64. Tartrate/succinate antiporter (TARTRt7)
   Succinate [cytosol] + L-tartrate [extracellular space] ⇌ L-tartrate [cytosol] + Succinate [extracellular space]
   Genes: WP_081660538.1

65. Thiamine transport via ABC system (THMabc)
   ATP [cytosol] + H2O [cytosol] + Thiamin [extracellular space] → ADP [cytosol] + H+ [cytosol] + Phosphate [cytosol] + Thiamin [cytosol]

66. Trehalose  transport via ABC system (TREabc)
   ATP [cytosol] + H2O [cytosol] + Trehalose [extracellular space] → ADP [cytosol] + H+ [cytosol] + Phosphate [cytosol] + Trehalose [cytosol]
   Genes: EGX94_RS10115 [WP_021797760_1] and EGX94_RS10120 [WP_021797761_1] and WP_028706718.1

67. L tryptophan reversible transport via proton symport (TRPt2r)
   H+ [extracellular space] + L-Tryptophan [extracellular space] ⇌ H+ [cytosol] + L-Tryptophan [cytosol]
   Genes: WP_028706810.1

68. Trithionate transport (TTONtex)
   Trithionate [extracellular space] → Trithionate [periplasm]

69. L tyrosine reversible transport via proton symport (TYRt2r)
   H+ [extracellular space] + L-Tyrosine [extracellular space] ⇌ H+ [cytosol] + L-Tyrosine [cytosol]
   Genes: WP_028706810.1 or WP_051245560.1

70. L valine reversible transport via proton symport (VALt2r)
   H+ [extracellular space] + L-Valine [extracellular space] ⇌ H+ [cytosol] + L-Valine [cytosol]
   Genes: WP_081660887.1

71. Xanthine transport in via proton symport (XANt2)
   H+ [extracellular space] + Xanthine [extracellular space] → H+ [cytosol] + Xanthine [cytosol]
   Genes: WP_028706498.1

72. D-xylose transport via ABC system (XYLabc)
   ATP [cytosol] + H2O [cytosol] + D-Xylose [extracellular space] → ADP [cytosol] + H+ [cytosol] + Phosphate [cytosol] + D-Xylose [cytosol]
   Genes: EGX94_RS10115 [WP_021797760_1] and EGX94_RS10120 [WP_021797761_1] and WP_028706718.1

73. D-xylose transport in via proton symport (XYLt2)
   H+ [extracellular space] + D-Xylose [extracellular space] → H+ [cytosol] + D-Xylose [cytosol]
   Genes: WP_081660449.1

74. Cobalt transport via ABC system (COabc)
   ATP [cytosol] + H2O [cytosol] + Co2+ [extracellular space] → ADP [cytosol] + Co2+ [cytosol] + H+ [cytosol] + Phosphate [cytosol]
   Genes: cbiQ [WP_021797797_1] and EGX94_RS05155 [WP_021797810_1] and EGX94_RS05145 [WP_021797816_1]

75. Cobalt (Co+2) transport via diffusion (extracellular to cytoplasm) (COBALTt5)
   Co2+ [cytosol] ⇌ Co2+ [extracellular space]
   Genes: WP_081660470.1

76. Copper transport via ABC system (Cuabc), EC 3.6.3.4
   ATP [cytosol] + H2O [cytosol] + Cu2+ [extracellular space] → ADP [cytosol] + Cu2+ [cytosol] + H+ [cytosol] + Phosphate [cytosol]
   Genes: EGX94_RS06035 [WP_043150250_1]

77. Copper export via ATPase (Cut1), EC 3.6.3.4
   ATP [cytosol] + Cu2+ [cytosol] + H2O [cytosol] → ADP [cytosol] + H+ [cytosol] + Phosphate [cytosol] + Cu2+ [extracellular space]
   Genes: EGX94_RS06035 [WP_043150250_1]

78. Nitrite transport in via proton symport, reversible (NO2t2r)
   H+ [extracellular space] + Nitrite [extracellular space] ⇌ H+ [cytosol] + Nitrite [cytosol]
   Genes: WP_081660610.1

79. Nitrate transport in via nitrite antiport (NO3t7)
   Nitrite [cytosol] + Nitrate [extracellular space] → Nitrate [cytosol] + Nitrite [extracellular space]
   Genes: WP_081660610.1

80. Zinc transport out via antiport (ZN2t4)
   Zinc [cytosol] + H+ [extracellular space] + Potassium [extracellular space] → H+ [cytosol] + Potassium [cytosol] + Zinc [extracellular space]
   Genes: WP_081660499.1

81. Zinc transport via ABC system (ZNabc), EC 3.6.3.5
   ATP [cytosol] + H2O [cytosol] + Zinc [extracellular space] → ADP [cytosol] + H+ [cytosol] + Phosphate [cytosol] + Zinc [cytosol]
   Genes: WP_028707244.1 and WP_051245442.1 and WP_081660876.1

Genes: WP_028705987.1, WP_028706810.1, WP_051245560.1, WP_028706378.1, WP_051245546.1, WP_081660449.1, WP_081660716.1, EGX94_RS07210, EGX94_RS02485, WP_028706296.1, WP_028706983.1, cbiQ, EGX94_RS05155, EGX94_RS05145, WP_081660470.1, EGX94_RS06035, WP_081660672.1, WP_028706549.1, WP_081660555.1, WP_028706411.1, WP_051245405.1, WP_028706938.1, WP_028706257.1, WP_081660527.1, ptsP, WP_081660884.1, EGX94_RS13550, WP_051245354.1, EGX94_RS10115, EGX94_RS10120, WP_028706718.1, EGX94_RS12290, WP_028706129.1, WP_051245759.1, WP_028706540.1, EGX94_RS10590, WP_028706244.1, WP_081660887.1, EGX94_RS08105, WP_028706475.1, EGX94_RS03080, EGX94_RS03085, WP_043150300.1, WP_051245420.1, WP_081660757.1, WP_051245472.1, WP_081660610.1, WP_028706284.1, WP_051245821.1, WP_081660538.1, WP_028706498.1, WP_081660499.1, WP_028707244.1, WP_051245442.1, WP_081660876.1